Gut microbiome atlas model msp_0903: Ubiquinone and other terpenoid-quinone biosynthesis
Organism: Oscillibacter sp. 57 20 (metagenomic species pangenome msp_0903)
6 reactions.
The model file names no subsystems; reactions are grouped by the subsystem or pathway that their identifiers have in BiGG, VMH, KEGG or MetaCyc, so a group may be only a fragment of its pathway.

reaction | equation | compartment | EC | gene rule | PMID
L-Tyrosine:2-oxoglutarate aminotransferase | 2-Oxoglutarate + L-Tyrosine <-> L-Glutamate + p-hydroxyphenylpyruvate | cytosol | 2.6.1.1, 2.6.1.1, 2.6.1.9, 2.6.1.5, 2.6.1.57, 2.6.1.9 | - | -
rxn03397 | S-Adenosyl-L-methionine + 2-Octaprenyl-6-methoxy-1,4-benzoquinone -> S-Adenosyl-homocysteine + H+ + 2-Octaprenyl-3-methyl-6-methoxy-1,4-benzoquinone | cytosol | 2.1.1.- | - | -
rxn04674 | S-Adenosyl-L-methionine + Demethylphylloquinone -> S-Adenosyl-homocysteine + H+ + Vitamin K1 | cytosol | 2.1.1.- | - | -
rxn05024 | H+ + Succinylbenzoyl-CoA -> H2O + 1,4-Dihydroxy-2-naphthoyl-CoA | cytosol | 4.1.3.36 | - | -
s-adenosylmethione:2-demethylmenaquinol methyltransferase | S-Adenosyl-L-methionine + H+ + 2dmmq7 -> S-Adenosyl-homocysteine + mql7 | cytosol | 2.1.1.- | - | -
2-succinyl-5-enolpyruvyl-6-hydroxy-3-cyclohexene-1-carboxylate | 2-Oxoglutarate + H+ + Isochorismate -> CO2 + 2-Succinyl-5-enolpyruvyl-6-hydroxy-3-cyclohexene-1-carboxylate | cytosol | 2.2.1.9 | - | -